Histidine metabolism in Homo sapiens
Subsystem of Recon3D_copy (cdanielmachado/fluxbound), a genome-scale metabolic model of Homo sapiens. It holds 15 reactions and 23 genes.
The model file names no subsystems; reactions are grouped by the subsystem or pathway that their identifiers have in BiGG, VMH, KEGG or MetaCyc, so a group may be only a fragment of its pathway.

1. Histidine decarboxylase, EC 4.1.1.22, 4.1.1.28
   H+ + L-Histidine → CO2 + Histamine extracellular  (cytosol)
   Genes: DDC or HDC

2. HISTASE, EC 1.4.3.22, 1.4.3.6
   H2O + Histamine extracellular + O2 → Hydrogen peroxide + Imidazole-4-acetaldehyde + Ammonium  (cytosol)
   Genes: AOC1 or AOC2 or AOC2

3. Imidazole acetaldeyde dehydrogenase, EC 1.2.1.3
   H2O + Imidazole-4-acetaldehyde + NAD+ → 2 H+ + Imidazole-4-acetate + NADH  (cytosol)
   Genes: ALDH1A1 or ALDH1A2 or ALDH3A2 or ALDH1A2 or ALDH9A1 or ALDH7A1 or ALDH1A2

4. S-Adenosyl-L-methionine:histamine N-tele-methyltransferase, EC 2.1.1.8
   S-Adenosyl-L-methionine + Histamine extracellular → S-Adenosyl-L-homocysteine + H+ + N-Methylhistamine  (cytosol)
   Genes: HNMT

5. Formation of Methyl-Histidine
   S-Adenosyl-L-methionine + L-Histidine ⇌ 3-Methylhistidine + S-Adenosyl-L-homocysteine + H+  (cytosol)

6. N-Methylhistamine:oxygen oxidoreductase (deaminating)
   H2O + N-Methylhistamine + O2 → 3-Methylimidazole acetaldehyde + Hydrogen peroxide + Ammonium  (cytosol)
   Genes: AOC1 or AOC2 or AOC3 or AOC2

7. 3-Methylimidazole acetaldehyde:NAD+ oxidoreductase
   3-Methylimidazole acetaldehyde + H2O + NAD+ → 3-Methylimidazoleacetic acid + 2 H+ + NADH  (cytosol)
   Genes: ALDH3A1 or ALDH3B1 or MAOB or ALDH3B2 or ALDH1A3

8. Phosphoribosylpyrophosphate synthetase, EC 2.7.6.1
   ATP + Alpha-D-Ribose 5-phosphate → AMP + H+ + 5-Phospho-alpha-D-ribose 1-diphosphate  (cytosol)
   Genes: PRPS1L1 or PRPS1 or PRPS1L1 or PRPS2

9. Formation of Homocarnosine
   4-Aminobutanoate + ATP + L-Histidine → AMP + H+ + Homocarnosine + Diphosphate  (cytosol)

10. Histidase r, EC 4.3.1.3
   L-Histidine → Ammonium + Urocanate  (cytosol)
   Genes: HAL

11. Urocanase, EC 4.2.1.49
   H2O + Urocanate → 4-Imidazolone-5-propanoate  (cytosol)
   Genes: UROC1

12. Imidazolonepropionase, EC 3.5.2.7
   4-Imidazolone-5-propanoate + H2O → N-Formimidoyl-L-glutamate + H+  (cytosol)
   Genes: AMDHD1

13. Formimidoyltransferase cyclodeaminase, EC 4.3.1.4, 2.1.2.5
   N-Formimidoyl-L-glutamate + H+ + 5,6,7,8-Tetrahydrofolate → 5-Formiminotetrahydrofolate + L-Glutamate  (cytosol)
   Genes: FTCD or FTCD

14. RE3629
   S-[2-carboxy-1-(1 H-imidazol-4-yl)ethyl]-L-cysteine + Acetyl-CoA → N-acetyl-S-[2-carboxy-1-(1 H-imidazol-4-yl)ethyl]-L-cysteine + CoA + H+  (cytosol)

15. RE3630C
   N-acetyl-S-[2-carboxy-1-(1 H-imidazol-4-yl)ethyl]-L-cysteine + H2O ⇌ S-[2-carboxy-1-(1 H-imidazol-4-yl)ethyl]-L-cysteine + Acetate  (cytosol)

Genes: DDC, HDC, AOC1, AOC2, AOC3, PRPS1L1, PRPS1, PRPS2, ALDH1A1, ALDH1A2, ALDH3A2, ALDH9A1, ALDH7A1, AMDHD1, UROC1, HAL, FTCD, ALDH3A1, ALDH3B1, MAOB, ALDH3B2, ALDH1A3, HNMT